Squalene and cholesterol synthesis in Staphylococcus epidermidis NIHLM057
Subsystem of AGORA2 Staphylococcus epidermidis NIHLM057, a genome-scale metabolic model of Staphylococcus epidermidis NIHLM057, version 2.01. It holds 7 reactions and 17 genes.

1. (2E,6E)-farnesyl-diphosphate diphosphate-lyase(alpha-farnesene-forming)
   Farnesyl diphosphate <=> alpha-Farnesene + Diphosphate  (cytosol)
   Genes: HMPREF9989_RS07740 or WP_002496855.1

2. Hydroxymethylglutaryl CoA reductase (ir), EC 1.1.1.88
   2 H+ + Hydroxymethylglutaryl-CoA + 2 NADH => CoA + (R)-mevalonate + 2 NAD+  (cytosol)
   Genes: HMPREF9989_RS02560

3. Mevalonate Kinase (ATP) Cytosol
   ATP + (R)-mevalonate => (R)-5-phosphonatomevalonate(3-) + ADP + H+  (cytosol)
   Genes: (WP_002490263.1 or HMPREF9989_RS08980) or (WP_002497210.1 or HMPREF9989_RS11865)

4. Phosphomevalonate Kinase, Cytosol
   (R)-5-phosphonatomevalonate(3-) + ATP => (R)-5-Diphosphomevalonate + ADP  (cytosol)
   Genes: HMPREF9989_RS08970 or EQW00_RS10825 [WP_001832075.1]

5. Diphosphomevalonate Decarboxylase, Cytosol
   (R)-5-Diphosphomevalonate + ATP => ADP + CO2 + Isopentenyl diphosphate + phosphate  (cytosol)
   Genes: (WP_002490253.1 or HMPREF9989_RS08975) or WP_002457873.1

6. Isopentenyl-Diphosphate D-Isomerase, EC 5.3.3.2
   Isopentenyl diphosphate <=> Dimethylallyl diphosphate  (cytosol)
   Genes: HMPREF9989_RS05375 or HMPREF9989_RS01720

7. Hydroxymethylglutaryl CoA synthase, EC 2.3.3.10
   CoA + H+ + Hydroxymethylglutaryl-CoA <=> Acetoacetyl-CoA + Acetyl-CoA + H2O  (cytosol)
   Genes: WP_001832323.1 or HMPREF9989_RS12175 or HMPREF9989_RS02565

Genes: WP_002490253.1, HMPREF9989_RS08975, WP_002457873.1, HMPREF9989_RS07740, WP_002496855.1, HMPREF9989_RS02560, WP_001832323.1, HMPREF9989_RS12175, HMPREF9989_RS02565, HMPREF9989_RS05375, HMPREF9989_RS01720, WP_002490263.1, HMPREF9989_RS08980, WP_002497210.1, HMPREF9989_RS11865, HMPREF9989_RS08970, EQW00_RS10825